Tetrahydrobiopterin metabolism in Escherichia coli MS 200 1
Subsystem of AGORA2 Escherichia coli MS 200 1, a genome-scale metabolic model of Escherichia coli MS 200 1, version 2.01. It holds 3 reactions and 2 genes.

1. 6, 7-Dihydropteridine Reductase, EC 1.5.1.34
   6,7-dihydrobiopterin + H+ + NADH -> NAD+ + 5,6,7,8-tetrahydrobiopterin  (cytosol)
   Genes: HMPREF9553_RS01715

2. GTP Cyclohydrolase I, EC 3.5.4.16
   GTP + H2O -> 7,8-dihydroneopterin 3-triphosphate(4-) + Formate + H+  (cytosol)
   Genes: 749550.3.1787_1.peg

3. NADPH:6, 7-Dihydropteridine Oxidoreductase Ec:1.5.1.34
   6,7-dihydrobiopterin + H+ + NADPH -> NADP+ + 5,6,7,8-tetrahydrobiopterin  (cytosol)
   Genes: HMPREF9553_RS01715